Transport in an organism or community that the file does not name
Subsystem of iECW_1372 (pascalaldo/bigg_models_data), a genome-scale metabolic model of an organism or community that the file does not name. It holds 24 reactions and 25 genes.
The model file names no subsystems; reactions are grouped by the subsystem or pathway that their identifiers have in BiGG, VMH, KEGG or MetaCyc, so a group may be only a fragment of its pathway.

- D-Lactate [extracellular space] <=> D-Lactate [periplasm]. D-lactate transport via diffusion (extracellular to periplasm), encoded by ECW_m0355 or ECW_m1039 or ECW_m1509 or ECW_m2416.
- H+ [periplasm] + D-Lactate [periplasm] <=> H+ [cytosol] + D-Lactate [cytosol]. D-lactate transport via proton symport (periplasm), encoded by ECW_m3882 or ECW_m0637.
- periplasmic protein disulfide isomerase I (reduced) [periplasm] + Ubiquinone-8 [cytosol] => periplasmic protein disulfide isomerase I (oxidized) [periplasm] + Ubiquinol-8 [cytosol]. DsbA protein reoxidation reaction (aerobic), encoded by ECW_m4160 and ECW_m1270.
- periplasmic protein disulfide isomerase I (reduced) [periplasm] + Menaquinone 8 [cytosol] => periplasmic protein disulfide isomerase I (oxidized) [periplasm] + Menaquinol 8 [cytosol]. DsbA protein reoxidation reaction (anaerobic), encoded by ECW_m4160 and ECW_m1270.
- D-Glucose [extracellular space] => D-Glucose [periplasm]. D-glucose transport via diffusion (extracellular to periplasm) irreversible, encoded by ECW_m4400.
- L-Lactate [extracellular space] <=> L-Lactate [periplasm]. L-lactate transport via diffusion (extracellular to periplasm), encoded by ECW_m1039 or ECW_m1509 or ECW_m2416 or ECW_m0355.
- H+ [periplasm] + L-Lactate [periplasm] <=> H+ [cytosol] + L-Lactate [cytosol]. L-lactate reversible transport via proton symport (periplasm), encoded by ECW_m3882 or ECW_m0637.
- Enterochelin [periplasm] + H+ [periplasm] => Enterochelin [extracellular space] + H+ [cytosol]. Enterobactin secretion, encoded by ECW_m4027.
- H+ [periplasm] + octadecenoate (n-C18:1) [periplasm] => H+ [cytosol] + octadecenoate (n-C18:1) [cytosol]. Octadecenoate transport via proton symport, encoded by ECW_m2534.
- Glycine betaine [periplasm] + H+ [periplasm] <=> Glycine betaine [cytosol] + H+ [cytosol]. betaine (glycine betaine) transport in/out via proton symport, encoded by ECW_m0571.
- H+ [periplasm] + Hexadecanoate (n-C16:0) [periplasm] => H+ [cytosol] + Hexadecanoate (n-C16:0) [cytosol]. Hexadecanoate transport via proton symport, encoded by ECW_m2218.
- 1-deoxy-D-xylulose [extracellular space] <=> 1-deoxy-D-xylulose [periplasm]. 1-deoxy-d-xyluose transport, encoded by ECW_m1249 or ECW_m0464.
- Chitobiose [periplasm] + Phosphoenolpyruvate [cytosol] => chitobiose-6-phosphate [cytosol] + Pyruvate [cytosol]. Chitobiose transport via PTS, encoded by ECW_m0996 and ECW_m0994 and ECW_m0995 and ECW_m2121 and ECW_m2120. Closed in the default model.
- N-Ribosylnicotinamide [periplasm] => N-Ribosylnicotinamide [cytosol]. Nicotinamide riboside transport, encoded by ECW_m3091.
- H+ [periplasm] + octadecanoate (n-C18:0) [periplasm] => H+ [cytosol] + octadecanoate (n-C18:0) [cytosol]. Octadecanoate transport via proton symport, encoded by ECW_m2534.
- L-gulonate [extracellular space] <=> L-gulonate [periplasm]. L-gulonate transport, encoded by ECW_m1249 or ECW_m0464.
- H+ [periplasm] + tetradecanoate (n-C14:0) [periplasm] => H+ [cytosol] + tetradecanoate (n-C14:0) [cytosol]. Tetradecanoate transport via proton symport, encoded by ECW_m2215.
- Dodecanoate (n-C12:0) [periplasm] + H+ [periplasm] => Dodecanoate (n-C12:0) [cytosol] + H+ [cytosol]. Dodecanoate transport via proton symport, encoded by ECW_m2215.
- H+ [periplasm] + myo-Inositol [periplasm] => H+ [cytosol] + myo-Inositol [cytosol]. myo-inositol transport, no gene assigned.
- tricarballylate [extracellular space] => tricarballylate [periplasm]. tricarballylate transport into periplasm, no gene assigned.
- L-Leucine [periplasm] + Sodium [periplasm] <=> L-Leucine [cytosol] + Sodium [cytosol]. L-leucine transport in via sodium symport, encoded by ECW_m1138.
- 4-Hydroxy-L-threonine [extracellular space] <=> 4-Hydroxy-L-threonine [periplasm]. 4-hydroxy-L-threonine transport, encoded by ECW_m1249 or ECW_m0464.
- Agmatine [periplasm] + Putrescine [cytosol] <=> Agmatine [cytosol] + Putrescine [periplasm]. agmatine/putrescine antiporter (periplasm), encoded by ECW_m2605.
- cellobiose [extracellular space] + Phosphoenolpyruvate [cytosol] => 6-Phospho-beta-D-glucosyl-(1,4)-D-glucose [cytosol] + Pyruvate [periplasm]. cellobiose transport via PEP:Pyr PTS, encoded by ECW_m1666.

Genes: ECW_m3882, ECW_m0637, ECW_m0355, ECW_m1039, ECW_m1509, ECW_m2416, ECW_m4160, ECW_m1270, ECW_m4400, ECW_m4027, ECW_m2534, ECW_m0571, ECW_m2218, ECW_m1249, ECW_m0464, ECW_m0996, ECW_m0994, ECW_m0995, ECW_m2121, ECW_m2120, ECW_m3091, ECW_m2215, ECW_m1138, ECW_m2605, ECW_m1666